One subsystem of filtered-Reactions.tbl (DriesClose/Validation-PaRMMoSaHN), a genome-scale metabolic model of an organism or community that the file does not name: 17 reactions and 5 genes.

- NAD + Ethanol <=> H+ + NADH + Acetaldehyde in the cytosol. Ethanol:NAD+ oxidoreductase (EC 1.1.1.1), encoded by EABAIN_11850.
- NAD + Glycerol <=> H+ + NADH + D-Glyceraldehyde in the cytosol. Glycerol:NAD+ oxidoreductase (EC 1.1.1.1), encoded by EABAIN_01540 or EABAIN_01890 or EABAIN_06590 or EABAIN_10490 or EABAIN_11850.
- NAD + Retinol <=> H+ + NADH + Retinal in the cytosol. Retinol:NAD+ oxidoreductase (EC 1.1.1.1), encoded by EABAIN_11850.
- H+ + NADH + Propanal <=> NAD + Optal in the cytosol. Propane-1,3-diol:NAD+ 1-oxidoreductase (EC 1.1.1.1), encoded by EABAIN_11850.
- NAD + 2-phenylethanol <=> H+ + NADH + alpha-Tolualdehyde in the cytosol. Phenylethylalcohol:NAD+ oxidoreductase (EC 1.1.1.1), encoded by EABAIN_11850.
- NAD + Tyrosol <=> H+ + NADH + 4-Hydroxyphenylacetaldehyde in the cytosol. 4-Hydroxyphenylethanol:NAD+ oxidoreductase (EC 1.1.1.1), encoded by EABAIN_11850.
- NAD + 5beta-Cholestane-3alpha,7alpha,26-triol <=> H+ + NADH + 3alpha,7alpha-Dihydroxy-5beta-cholestan-26-al in the cytosol. rxn03282 (EC 1.1.1.1), encoded by EABAIN_11850.
- NAD + 3,4-Dihydroxyphenylethyleneglycol <=> H+ + NADH + 3,4-Dihydroxymandelaldehyde in the cytosol. 3,4-Dihydroxyphenylethyleneglycol:NAD+ oxidoreductase (EC 1.1.1.1), encoded by EABAIN_11850.
- NAD + Isoamyl alcohol <=> H+ + NADH + 3-Methylbutanal in the cytosol. 3-Methylbutanol:NAD(P) oxidoreductase (EC 1.1.1.1), encoded by EABAIN_11850.
- NAD + 1-Naphthalenemethanol <=> H+ + NADH + 1-Naphthaldehyde in the cytosol. 1-hydroxymethylnaphthalene:NAD+ oxidoreductase (EC 1.1.1.1), encoded by EABAIN_11850.
- NAD + (2-Naphthyl)methanol <=> H+ + NADH + 2-Naphthaldehyde in the cytosol. (2-naphthyl)methanol:NAD+ oxidoreductase (EC 1.1.1.1), encoded by EABAIN_11850.
- H+ + NADH + Chloral hydrate => H2O + NAD + Trichloroethanol in the cytosol. Trichloroethanol:NAD+ oxidoreductase (EC 1.1.1.1), encoded by EABAIN_11850.
- H+ + NADH + Aldophosphamide <=> NAD + Alcophosphamide in the cytosol. alcophosphamide:NAD+ oxidoreductase (EC 1.1.1.1), encoded by EABAIN_11850.
- NAD + 2-Phenyl-1,3-propanediol monocarbamate <=> H+ + NADH + 3-Carbamoyl-2-phenylpropionaldehyde in the cytosol. 2-phenyl-1,3-propanediol monocarbamate:NAD+ oxidoreductase (EC 1.1.1.1), encoded by EABAIN_11850.
- NAD + 4-Hydroxy-5-phenyltetrahydro-1,3-oxazin-2-one <=> H+ + NADH + 5-Phenyl-1,3-oxazinane-2,4-dione in the cytosol. 4-hydroxy-5-phenyltetrahydro-1,3-oxazin-2-one:NAD+ oxidoreductase (EC 1.1.1.1), encoded by EABAIN_11850.
- NAD + trans-3-Chloro-2-propene-1-ol <=> H+ + NADH + 3-Chloroallyl aldehyde in the cytosol. trans-3-Chloro-2-propene-1-ol:NAD+ oxidoreductase (EC 1.1.1.1), encoded by EABAIN_11850.
- NAD + cis-3-Chloro-2-propene-1-ol <=> H+ + NADH + cis-3-Chloroallyl aldehyde in the cytosol. cis-3-Chloro-2-propene-1-ol:NAD+ oxidoreductase (EC 1.1.1.1), encoded by EABAIN_11850.

Genes: EABAIN_11850, EABAIN_01540, EABAIN_01890, EABAIN_06590, EABAIN_10490

Subsystem: pyruvate fermentation to ethanol II